Methionine and cysteine metabolism in Cutibacterium acnes HL096PA3
Subsystem of AGORA2 Cutibacterium acnes HL096PA3, a genome-scale metabolic model of Cutibacterium acnes HL096PA3, version 2.01. It holds 17 reactions and 20 genes.

1. 3-Sulfinoalanine:NAD+ Oxidoreductase
   3-Sulfino-L-alanine + H2O + NAD+ <-> 3-Sulfinopyruvate + NADH + Ammonium  (cytosol)
   Genes: HMPREF9337_RS00395

2. homoserine O-trans-acetylase, EC 2.3.1.31
   Acetyl-CoA + L-homoserine <-> O-Acetyl-L-homoserine + CoA  (cytosol)
   Genes: 765057.3.885.peg

3. 3-Mercaptolactate:NAD+ Oxidoreductase, EC 1.1.1.27
   3-Mercaptolactate + NAD+ <-> H+ + 3-mercaptopyruvate + NADH  (cytosol)
   Genes: HMPREF9337_RS00830 or HMPREF9337_RS05925 or WP_002515491.1 or HMPREF9337_RS11105

4. 3-Mercaptopyruvate:Cyanide Sulfurtransferase, EC 2.8.1.2
   3-mercaptopyruvate + Sulfite -> Pyruvate + thiosulfate(2-)  (cytosol)
   Genes: HMPREF9337_RS08755

5. cysteine synthase (Thiosulfate), EC 2.5.1.47
   O-Acetyl-L-serine + Reduced thioredoxin + thiosulfate(2-) <-> Acetate + L-cysteine + H+ + Sulfite + Oxidized thioredoxin  (cytosol)
   Genes: HMPREF9337_RS05555

6. Cysteine Desulfhydrase, EC 4.4.1.1
   L-cysteine + H2O -> Hydrogen sulfide + Ammonium + Pyruvate  (cytosol)
   Genes: WP_002519144.1

7. cysteine synthase, EC 2.5.1.47
   O-Acetyl-L-serine + Hydrogen sulfide -> Acetate + L-cysteine + H+  (cytosol)
   Genes: 765057.3.1149_5.peg

8. L-methionine-S-oxide reductase, reversible, EC 1.8.4.13, 1.8.4.14
   L-Methionine Sulfoxide + Reduced thioredoxin <-> H2O + L-methionine + Oxidized thioredoxin  (cytosol)
   Genes: HMPREF9337_RS07510

9. Methionine Adenosyltransferase, EC 2.5.1.6
   ATP + H2O + L-methionine -> S-Adenosyl-L-methionine + phosphate + Diphosphate  (cytosol)
   Genes: HMPREF9337_RS04395

10. S-adenosyl-L-methionine:myricetin O-methyltransferase
   S-Adenosyl-L-methionine + 3-O-Methylmyricetin <-> S-Adenosyl-L-homocysteine + H+ + 3,5-O-Dimethylmyricetin  (cytosol)
   Genes: WP_002515421.1

11. S-adenosylhomocysteine nucleosidase reversible, EC 3.2.2.9
   S-Adenosyl-L-homocysteine + H2O <-> Adenine + S-Ribosyl-L-homocysteine  (cytosol)
   Genes: HMPREF9337_RS04900 and (WP_002518978.1 or HMPREF9337_RS04900)

12. S-ribosylhomocysteine cleavage enzyme, EC 4.4.1.21
   S-Ribosyl-L-homocysteine -> 4,5-dihydroxy-2,3-pentanedione + L-homocysteine  (cytosol)
   Genes: HMPREF9337_RS12620 or WP_002550628.1 or HMPREF9337_RS03005

13. Cystathionine Beta-Synthase, EC 4.2.1.22
   L-homocysteine + L-serine -> L-cystathionine + H2O  (cytosol)
   Genes: 765057.3.1149_5.peg

14. S-adenosyl-L-methionine:S-adenosyl-L-methionine 3-amino-3-carboxypropyltransferase
   3 S-Adenosyl-L-methionine <-> 3 5-Methylthioadenosine + 4 H+ + Nicotianamine  (cytosol)
   Genes: HMPREF9337_RS05555

15. 3-Mercaptopyruvate Sulfurtransferase, EC 2.8.1.2
   hydrogen cyanide + 3-mercaptopyruvate -> H+ + Pyruvate + thiocyanate  (cytosol)
   Genes: HMPREF9337_RS08755

16. Serine acetyltransferase (EC 2.3.1.30)
   Acetyl-CoA + L-serine -> O-Acetyl-L-serine + CoA  (cytosol)
   Genes: 765057.3.2395_1.peg

17. L-Serine Ammonia-Lyase Ec:4.3.1.17
   L-serine -> Ammonium + Pyruvate  (cytosol)
   Genes: HMPREF9337_RS02745 and HMPREF9337_RS02745